Polyprenyl Metabolism in an organism or community that the file does not name
Subsystem of SRR9222464.asm1 (Gibbons-Lab/2021_microbiome_course_data), a genome-scale metabolic model of an organism or community that the file does not name. It holds 6 reactions and 2 genes.
The model file names no subsystems; reactions are grouped by the subsystem or pathway that their identifiers have in BiGG, VMH, KEGG or MetaCyc, so a group may be only a fragment of its pathway.

- 2-C-methyl-D-erythritol 2,4-cyclodiphosphate + 2 Reduced ferredoxin -> 2 Oxidized ferredoxin + H2O + Hmbpp c in the cytosol. HMEDS, encoded by k141_30_28.
- 2 H+ + Hmbpp c + NADH -> H2O + Isopentenyl diphosphate + NAD+ in the cytosol. HMEDR, no gene assigned.
- Farnesyl diphosphate + 7 Isopentenyl diphosphate -> All trans Decaprenyl diphosphate + 7 Diphosphate in the cytosol. Decaprenyl synthase (EC 2.5.1.91), encoded by k141_30_32. Rhea 27802, 27803; KEGG R09249; MetaNetX MNXR97778.
- All trans Decaprenyl diphosphate + Isopentenyl diphosphate + H+ -> Diphosphate + Undecaprenyl diphosphate in the cytosol. Undecaprenyl-diphosphate synthase, encoded by k141_30_32. MetaNetX MNXR105052.
- Geranylgeranyl diphosphate + 7 Isopentenyl diphosphate + H+ -> 7 Diphosphate + Undecaprenyl diphosphate in the cytosol. IPDPUDCT, encoded by k141_30_32.
- 2-C-methyl-D-erythritol 2,4-cyclodiphosphate + H+ -> 1-hydroxy-2-methyl-2-(E)-butenyl 4-diphosphate + H2O in the cytosol. 2C-methyl-D-erythritol 2,4 cyclodiphosphate dehydratase, encoded by k141_30_28. MetaNetX MNXR101447.